Lysine biosynthesis - Serratia fonticola DSM 4576
KEGG pathway sfw00300
Organism: Serratia fonticola DSM 4576 (Prokaryotes > Bacteria > Enterobacteria > Serratia)
Derived from the reference map by orthology, which does not show that the pathway is active here.
Class: Metabolism > Amino acid metabolism

Lysine biosynthesis, succinyl-DAP pathway, aspartate => lysine (module M00016, complete in this genome)
(1) L-Aspartate => 4-Phospho-L-aspartate. ATP + L-Aspartate <=> ADP + 4-Phospho-L-aspartate (R00480, EC 2.7.2.4). Catalysed by aspartate kinase: WN53_05515, WN53_20895; bifunctional aspartokinase / homoserine dehydrogenase 1: thrA (WN53_11715); bifunctional aspartokinase / homoserine dehydrogenase 2: metL (WN53_06995).
(2) 4-Phospho-L-aspartate => L-Aspartate 4-semialdehyde. L-Aspartate 4-semialdehyde + Orthophosphate + NADP+ <=> 4-Phospho-L-aspartate + NADPH + H+ (R02291, EC 1.2.1.11). Catalysed by aspartate-semialdehyde dehydrogenase: WN53_06395.
(3) L-Aspartate 4-semialdehyde => (2S,4S)-4-Hydroxy-2,3,4,5-tetrahydrodipicolinate. L-Aspartate 4-semialdehyde + Pyruvate <=> (2S,4S)-4-Hydroxy-2,3,4,5-tetrahydrodipicolinate + H2O (R10147, EC 4.3.3.7). Catalysed by 4-hydroxy-tetrahydrodipicolinate synthase: WN53_20295, WN53_00275.
(4) (2S,4S)-4-Hydroxy-2,3,4,5-tetrahydrodipicolinate => 2,3,4,5-Tetrahydrodipicolinate. 2,3,4,5-Tetrahydrodipicolinate + NAD+ + H2O <=> (2S,4S)-4-Hydroxy-2,3,4,5-tetrahydrodipicolinate + NADH + H+ (R04198, EC 1.17.1.8). Catalysed by 4-hydroxy-tetrahydrodipicolinate reductase: WN53_11810. Alternatively: 2,3,4,5-Tetrahydrodipicolinate + NADP+ + H2O <=> (2S,4S)-4-Hydroxy-2,3,4,5-tetrahydrodipicolinate + NADPH + H+ (R04199, EC 1.17.1.8). Catalysed by 4-hydroxy-tetrahydrodipicolinate reductase: WN53_11810.
(5) 2,3,4,5-Tetrahydrodipicolinate => N-Succinyl-2-L-amino-6-oxoheptanedioate. Succinyl-CoA + 2,3,4,5-Tetrahydrodipicolinate + H2O <=> CoA + N-Succinyl-2-L-amino-6-oxoheptanedioate (R04365, EC 2.3.1.117). Catalysed by 2,3,4,5-tetrahydropyridine-2,6-dicarboxylate N-succinyltransferase: dapD (WN53_01760).
(6) N-Succinyl-2-L-amino-6-oxoheptanedioate <=> N-Succinyl-LL-2,6-diaminoheptanedioate. N-Succinyl-LL-2,6-diaminoheptanedioate + 2-Oxoglutarate <=> N-Succinyl-2-L-amino-6-oxoheptanedioate + L-Glutamate (R04475, EC 2.6.1.17). Catalysed by acetylornithine/N-succinyldiaminopimelate aminotransferase: argD (WN53_06060).
(7) N-Succinyl-LL-2,6-diaminoheptanedioate => LL-2,6-Diaminoheptanedioate. N-Succinyl-LL-2,6-diaminoheptanedioate + H2O <=> Succinate + LL-2,6-Diaminoheptanedioate (R02734, EC 3.5.1.18). Catalysed by succinyl-diaminopimelate desuccinylase: WN53_00175.
(8) LL-2,6-Diaminoheptanedioate <=> meso-2,6-Diaminoheptanedioate (R02735, EC 5.1.1.7). Catalysed by diaminopimelate epimerase: dapF (WN53_09330).
(9) meso-2,6-Diaminoheptanedioate => L-Lysine. meso-2,6-Diaminoheptanedioate <=> L-Lysine + CO2 (R00451, EC 4.1.1.20). Catalysed by diaminopimelate decarboxylase: WN53_02000.

Further reactions
meso-2,6-Diaminoheptanedioate => UDP-N-acetylmuramoyl-L-alanyl-gamma-D-glutamyl-meso-2,6-diaminopimelate. ATP + UDP-N-acetylmuramoyl-L-alanyl-D-glutamate + meso-2,6-Diaminoheptanedioate <=> ADP + Orthophosphate + UDP-N-acetylmuramoyl-L-alanyl-gamma-D-glutamyl-meso-2,6-diaminopimelate (R02788, EC 6.3.2.13). Catalysed by UDP-N-acetylmuramoyl-L-alanyl-D-glutamate--2,6-diaminopimelate ligase: murE (WN53_12035).
UDP-N-acetylmuramoyl-L-alanyl-gamma-D-glutamyl-meso-2,6-diaminopimelate => UDP-N-acetylmuramoyl-L-alanyl-D-glutamyl-6-carboxy-L-lysyl-D-alanyl-D-alanine. ATP + UDP-N-acetylmuramoyl-L-alanyl-gamma-D-glutamyl-meso-2,6-diaminopimelate + D-Alanyl-D-alanine <=> ADP + Orthophosphate + UDP-N-acetylmuramoyl-L-alanyl-D-glutamyl-6-carboxy-L-lysyl-D-alanyl-D-alanine (R04617, EC 6.3.2.10). Catalysed by UDP-N-acetylmuramoyl-tripeptide--D-alanyl-D-alanine ligase: murF (WN53_12040).
L-Homoserine <=> L-Aspartate 4-semialdehyde. L-Homoserine + NAD+ <=> L-Aspartate 4-semialdehyde + NADH + H+ (R01773, EC 1.1.1.3). Catalysed by bifunctional aspartokinase / homoserine dehydrogenase 1: thrA; bifunctional aspartokinase / homoserine dehydrogenase 2: metL.
L-Homoserine <=> L-Aspartate 4-semialdehyde. L-Homoserine + NADP+ <=> L-Aspartate 4-semialdehyde + NADPH + H+ (R01775, EC 1.1.1.3). Catalysed by bifunctional aspartokinase / homoserine dehydrogenase 1: thrA; bifunctional aspartokinase / homoserine dehydrogenase 2: metL.

Modules complete in this genome
Lysine biosynthesis, succinyl-DAP pathway, aspartate => lysine (M00016)
